Microbial metabolism in diverse environments - Epidermidibacterium keratini (part 1 of 2)
KEGG pathway eke01120
Organism: Epidermidibacterium keratini (Prokaryotes > Bacteria > Actinomycetota > Epidermidibacterium)
The steps and any description are KEGG's general ones. This genome's genes are matched to them by orthology.
Class: Pathway map

[Pentose phosphate pathway (Pentose phosphate cycle) (module M00004, complete in this genome)]
1. beta-D-Glucose 6-phosphate <=> D-Glucono-1,5-lactone 6-phosphate. beta-D-Glucose 6-phosphate + NADP+ <=> D-Glucono-1,5-lactone 6-phosphate + NADPH + H+ (R02736, EC 1.1.1.363, 1.1.1.49). Catalysed by glucose-6-phosphate 1-dehydrogenase: EK0264_09145, EK0264_18835. Alternatively: beta-D-Glucose 6-phosphate + NAD+ <=> D-Glucono-1,5-lactone 6-phosphate + NADH + H+ (R10907, EC 1.1.1.363). Catalysed by glucose-6-phosphate 1-dehydrogenase: EK0264_09145, EK0264_18835.
2. D-Glucono-1,5-lactone 6-phosphate <=> 6-Phospho-D-gluconate. D-Glucono-1,5-lactone 6-phosphate + H2O <=> 6-Phospho-D-gluconate (R02035, EC 3.1.1.31). Catalysed by 6-phosphogluconolactonase: pgl (EK0264_18845).
3. 6-Phospho-D-gluconate <=> D-Ribulose 5-phosphate. 6-Phospho-D-gluconate + NADP+ <=> D-Ribulose 5-phosphate + CO2 + NADPH + H+ (R01528, EC 1.1.1.44). Catalysed by 6-phosphogluconate dehydrogenase: gnd (EK0264_09415). Alternatively: 6-Phospho-D-gluconate + NAD+ <=> D-Ribulose 5-phosphate + CO2 + NADH + H+ (R10221, EC 1.1.1.343). Catalysed by 6-phosphogluconate dehydrogenase: gnd.
4. D-Ribulose 5-phosphate <=> D-Xylulose 5-phosphate (R01529, EC 5.1.3.1). Catalysed by ribulose-phosphate 3-epimerase: rpe (EK0264_00960).
5. From the product of step 3: D-Ribulose 5-phosphate <=> D-Ribose 5-phosphate. D-Ribose 5-phosphate <=> D-Ribulose 5-phosphate (R01056, EC 5.3.1.6). Catalysed by ribose 5-phosphate isomerase B: EK0264_03240.
6. D-Ribose 5-phosphate + D-Xylulose 5-phosphate <=> Sedoheptulose 7-phosphate + D-Glyceraldehyde 3-phosphate. Sedoheptulose 7-phosphate + D-Glyceraldehyde 3-phosphate <=> D-Ribose 5-phosphate + D-Xylulose 5-phosphate (R01641, EC 2.2.1.1). Catalysed by transketolase: EK0264_18820.
7. Sedoheptulose 7-phosphate + D-Glyceraldehyde 3-phosphate <=> D-Erythrose 4-phosphate + D-Fructose 6-phosphate (R08575, EC 2.2.1.2). Catalysed by transaldolase: tal (EK0264_18825).
8. D-Erythrose 4-phosphate + D-Xylulose 5-phosphate <=> D-Fructose 6-phosphate + D-Glyceraldehyde 3-phosphate. D-Fructose 6-phosphate + D-Glyceraldehyde 3-phosphate <=> D-Erythrose 4-phosphate + D-Xylulose 5-phosphate (R01067, EC 2.2.1.1). Catalysed by transketolase: EK0264_18820.
9. D-Fructose 6-phosphate <=> alpha-D-Glucose 6-phosphate. alpha-D-Glucose 6-phosphate <=> D-Fructose 6-phosphate (R13199, EC 5.3.1.9). Catalysed by glucose-6-phosphate isomerase: EK0264_18830.
10. alpha-D-Glucose 6-phosphate <=> beta-D-Glucose 6-phosphate (R02739, EC 5.3.1.9). Catalysed by glucose-6-phosphate isomerase: EK0264_18830.

[Reductive pentose phosphate cycle (Calvin cycle) (module M00165, partly present)]
1. CO2 + D-Ribulose 1,5-bisphosphate <=> 3-Phospho-D-glycerate. Reaction R00024. No gene is listed for this step.
2. 3-Phospho-D-glycerate <=> 3-Phospho-D-glyceroyl phosphate. ATP + 3-Phospho-D-glycerate <=> ADP + 3-Phospho-D-glyceroyl phosphate (R01512, EC 2.7.2.3). Catalysed by phosphoglycerate kinase: pgk (EK0264_18890).
3. 3-Phospho-D-glyceroyl phosphate <=> D-Glyceraldehyde 3-phosphate. D-Glyceraldehyde 3-phosphate + Orthophosphate + NAD+ <=> 3-Phospho-D-glyceroyl phosphate + NADH + H+ (R01061, EC 1.2.1.12). Catalysed by glyceraldehyde 3-phosphate dehydrogenase (phosphorylating): gap (EK0264_18895).
4. D-Glyceraldehyde 3-phosphate <=> Glycerone phosphate (R01015, EC 5.3.1.1). Catalysed by triosephosphate isomerase (TIM): EK0264_18885.
5. D-Glyceraldehyde 3-phosphate + Glycerone phosphate <=> D-Fructose 1,6-bisphosphate. D-Fructose 1,6-bisphosphate <=> Glycerone phosphate + D-Glyceraldehyde 3-phosphate (R01068, EC 4.1.2.13). Catalysed by fructose-bisphosphate aldolase, class II: fbaA (EK0264_07115).
6. D-Fructose 1,6-bisphosphate <=> D-Fructose 6-phosphate. D-Fructose 1,6-bisphosphate + H2O <=> D-Fructose 6-phosphate + Orthophosphate (R00762, EC 3.1.3.11). Catalysed by fructose-1,6-bisphosphatase II: glpX (EK0264_04865).
7. D-Fructose 6-phosphate + D-Glyceraldehyde 3-phosphate <=> D-Erythrose 4-phosphate + D-Xylulose 5-phosphate. Reaction R01067 (EK0264_18820), as in step 8 of module M00004.
8. D-Erythrose 4-phosphate + Glycerone phosphate <=> Sedoheptulose 1,7-bisphosphate. Sedoheptulose 1,7-bisphosphate <=> Glycerone phosphate + D-Erythrose 4-phosphate (R01829, EC 4.1.2.13). Catalysed by fructose-bisphosphate aldolase, class II: fbaA.
9. From the product of step 7: D-Erythrose 4-phosphate + D-Fructose 6-phosphate <=> Sedoheptulose 7-phosphate + D-Glyceraldehyde 3-phosphate. Reaction R08575 (tal), as in step 7 of module M00004.
10. From the product of step 8: Sedoheptulose 1,7-bisphosphate <=> Sedoheptulose 7-phosphate. Reaction R01845. No gene is listed for this step.
11. Sedoheptulose 7-phosphate + D-Glyceraldehyde 3-phosphate <=> D-Ribose 5-phosphate + D-Xylulose 5-phosphate. Reaction R01641 (EK0264_18820), as in step 6 of module M00004.
12. D-Ribose 5-phosphate <=> D-Ribulose 5-phosphate. Reaction R01056 (EK0264_03240), as in step 5 of module M00004.
13. From the product of step 11: D-Xylulose 5-phosphate <=> D-Ribulose 5-phosphate. Reaction R01529 (rpe), as in step 4 of module M00004.
14. D-Ribulose 5-phosphate <=> D-Ribulose 1,5-bisphosphate. Reaction R01523. No gene is listed for this step.

[Reductive citrate cycle (Arnon-Buchanan cycle) (module M00173, partly present)]
1. Acetyl-CoA <=> Pyruvate. 2 Reduced ferredoxin + Acetyl-CoA + CO2 + 2 H+ <=> 2 Oxidized ferredoxin + Pyruvate + CoA (R01196, EC 1.2.7.11). Catalysed by 2-oxoglutarate/2-oxoacid ferredoxin oxidoreductase subunit alpha: EK0264_05205; 2-oxoglutarate/2-oxoacid ferredoxin oxidoreductase subunit beta: EK0264_05210.
2. Pyruvate <=> Phosphoenolpyruvate. Reaction R00199 or R00206. No gene is listed for this step.
3. Phosphoenolpyruvate <=> Oxaloacetate. Reaction R00345. No gene is listed for this step.
Alternative to steps 2-3: Pyruvate <=> Oxaloacetate. ATP + Pyruvate + HCO3- <=> ADP + Orthophosphate + Oxaloacetate (R00344, EC 6.4.1.1). Catalysed by pyruvate carboxylase: EK0264_15995.
4. Oxaloacetate <=> (S)-Malate. (S)-Malate + NAD+ <=> Oxaloacetate + NADH + H+ (R00342, EC 1.1.1.37). Catalysed by malate dehydrogenase: EK0264_16420.
5. (S)-Malate <=> Fumarate. (S)-Malate <=> Fumarate + H2O (R01082, EC 4.2.1.2). Catalysed by fumarate hydratase, class II: fumC (EK0264_08510).
6. Fumarate <=> Succinate. Quinone + Succinate <=> Hydroquinone + Fumarate (R02164, EC 1.3.5.1). Catalysed by succinate dehydrogenase flavoprotein subunit: sdhA (EK0264_05180); succinate dehydrogenase iron-sulfur subunit: EK0264_05185; succinate dehydrogenase cytochrome b subunit: EK0264_05175.
7. Succinate <=> Succinyl-CoA. ATP + Succinate + CoA <=> ADP + Orthophosphate + Succinyl-CoA (R00405, EC 6.2.1.5). Catalysed by succinyl-CoA synthetase alpha subunit: sucD (EK0264_14915); succinyl-CoA synthetase beta subunit: sucC (EK0264_14910).
8. Succinyl-CoA <=> 2-Oxoglutarate. 2 Reduced ferredoxin + Succinyl-CoA + CO2 + 2 H+ <=> 2 Oxidized ferredoxin + 2-Oxoglutarate + CoA (R01197, EC 1.2.7.11, 1.2.7.3). Catalysed by 2-oxoglutarate/2-oxoacid ferredoxin oxidoreductase subunit alpha: EK0264_05205; 2-oxoglutarate/2-oxoacid ferredoxin oxidoreductase subunit beta: EK0264_05210.
9. 2-Oxoglutarate <=> Isocitrate. Isocitrate + NADP+ <=> 2-Oxoglutarate + CO2 + NADPH + H+ (R00267, EC 1.1.1.42). Catalysed by isocitrate dehydrogenase: EK0264_14965.
10. Isocitrate <=> cis-Aconitate. Isocitrate <=> cis-Aconitate + H2O (R01900, EC 4.2.1.3). Catalysed by aconitate hydratase: acnA (EK0264_18710).
11. cis-Aconitate <=> Citrate. Citrate <=> cis-Aconitate + H2O (R01325, EC 4.2.1.3). Catalysed by aconitate hydratase: acnA.
12. Citrate <=> (3S)-Citryl-CoA. Reaction R01322. No gene is listed for this step.
13. (3S)-Citryl-CoA <=> Oxaloacetate + Acetyl-CoA. Reaction R00354. No gene is listed for this step.

[Ethylmalonyl pathway (module M00373, partly present)]
1. Acetyl-CoA <=> Acetoacetyl-CoA. 2 Acetyl-CoA <=> CoA + Acetoacetyl-CoA (R00238, EC 2.3.1.16, 2.3.1.9). Catalysed by acetyl-CoA C-acetyltransferase: EK0264_00885, EK0264_02170, EK0264_07670, EK0264_10340, EK0264_14050, EK0264_16525, EK0264_19130; acetyl-CoA acyltransferase: EK0264_09255, EK0264_17950.
2. Acetoacetyl-CoA <=> (R)-3-Hydroxybutanoyl-CoA. Reaction R01977. No gene is listed for this step.
3. (R)-3-Hydroxybutanoyl-CoA <=> Crotonoyl-CoA. Reaction R03027. No gene is listed for this step.
4. Crotonoyl-CoA <=> (2S)-Ethylmalonyl-CoA. Reaction R09291. No gene is listed for this step.
5. (2S)-Ethylmalonyl-CoA <=> (2R)-Ethylmalonyl-CoA (R09979, EC 5.1.99.1). Catalysed by methylmalonyl-CoA/ethylmalonyl-CoA epimerase: mce (EK0264_16520).
6. (2R)-Ethylmalonyl-CoA <=> (2S)-Methylsuccinyl-CoA (R09292, EC 5.4.99.63). Catalysed by ethylmalonyl-CoA mutase: EK0264_16435.
7. (2S)-Methylsuccinyl-CoA <=> 2-Methylfumaryl-CoA. Reaction R09293. No gene is listed for this step.
8. 2-Methylfumaryl-CoA <=> L-erythro-3-Methylmalyl-CoA. L-erythro-3-Methylmalyl-CoA <=> 2-Methylfumaryl-CoA + H2O (R05076, EC 4.2.1.148). Catalysed by 2-methylfumaryl-CoA hydratase: EK0264_18180.
9. L-erythro-3-Methylmalyl-CoA <=> Propanoyl-CoA + Glyoxylate. Propanoyl-CoA + Glyoxylate <=> L-erythro-3-Methylmalyl-CoA (R00934, EC 4.1.3.24). Catalysed by malyl-CoA/(S)-citramalyl-CoA lyase: EK0264_04565.
10. Glyoxylate <=> L-Malyl-CoA. L-Malyl-CoA <=> Acetyl-CoA + Glyoxylate (R00473, EC 4.1.3.24). Catalysed by malyl-CoA/(S)-citramalyl-CoA lyase: EK0264_04565.
11. L-Malyl-CoA <=> (S)-Malate. Reaction R10612. No gene is listed for this step.
12. From the product of step 9: Propanoyl-CoA <=> (S)-Methylmalonyl-CoA. ATP + Propanoyl-CoA + HCO3- <=> ADP + Orthophosphate + (S)-Methylmalonyl-CoA (R01859, EC 6.4.1.3). Catalysed by acetyl-CoA/propionyl-CoA/long-chain acyl-CoA carboxylase, biotin carboxylase, biotin carboxyl carrier protein: EK0264_15245; acetyl-CoA/propionyl-CoA carboxylase carboxyl transferase subunit: EK0264_02570; propionyl-CoA/long-chain acyl-CoA carboxylase carboxyl transferase subunit: EK0264_15260; acyl-CoA carboxylase epsilon subunit: EK0264_15255.
13. (S)-Methylmalonyl-CoA <=> (R)-Methylmalonyl-CoA. (R)-Methylmalonyl-CoA <=> (S)-Methylmalonyl-CoA (R02765, EC 5.1.99.1). Catalysed by methylmalonyl-CoA/ethylmalonyl-CoA epimerase: mce.
14. (R)-Methylmalonyl-CoA <=> Succinyl-CoA (R00833, EC 5.4.99.2). Catalysed by methylmalonyl-CoA mutase: EK0264_02605, scpA (EK0264_02610).

[Phenylacetate degradation, phenylaxetate => acetyl-CoA/succinyl-CoA (module M00878, partly present)]
1. Phenylacetic acid <=> Phenylacetyl-CoA. ATP + Phenylacetic acid + CoA <=> AMP + Diphosphate + Phenylacetyl-CoA (R02539, EC 6.2.1.30). Catalysed by phenylacetate-CoA ligase: EK0264_09870.
2. Phenylacetyl-CoA <=> 2-(1,2-Epoxy-1,2-dihydrophenyl)acetyl-CoA. Phenylacetyl-CoA + Oxygen + NADPH + H+ <=> 2-(1,2-Epoxy-1,2-dihydrophenyl)acetyl-CoA + H2O + NADP+ (R09838, EC 1.14.13.149). Catalysed by ring-1,2-phenylacetyl-CoA epoxidase subunit PaaA: paaA (EK0264_09800); ring-1,2-phenylacetyl-CoA epoxidase subunit PaaB: EK0264_09805; ring-1,2-phenylacetyl-CoA epoxidase subunit PaaC: paaC (EK0264_09810); ring-1,2-phenylacetyl-CoA epoxidase subunit PaaD: paaJ (EK0264_09815); ring-1,2-phenylacetyl-CoA epoxidase subunit PaaE: paaK (EK0264_09820).
3. 2-(1,2-Epoxy-1,2-dihydrophenyl)acetyl-CoA <=> 2-Oxepin-2(3H)-ylideneacetyl-CoA (R09837, EC 5.3.3.18). Catalysed by 2-(1,2-epoxy-1,2-dihydrophenyl)acetyl-CoA isomerase: EK0264_04630, EK0264_04675, EK0264_10345, EK0264_11395.
4. 2-Oxepin-2(3H)-ylideneacetyl-CoA <=> 3-Oxo-5,6-dehydrosuberyl-CoA semialdehyde. Reaction R09836. No gene is listed for this step.
5. 3-Oxo-5,6-dehydrosuberyl-CoA semialdehyde <=> 3-Oxo-5,6-dehydrosuberyl-CoA. Reaction R09820. No gene is listed for this step.
6. 3-Oxo-5,6-dehydrosuberyl-CoA <=> 5-Carboxy-2-pentenoyl-CoA. 3-Oxo-5,6-dehydrosuberyl-CoA + CoA <=> 5-Carboxy-2-pentenoyl-CoA + Acetyl-CoA (R09839, EC 2.3.1.223). Catalysed by 2-(1,2-epoxy-1,2-dihydrophenyl)acetyl-CoA isomerase: EK0264_04630, EK0264_04675, EK0264_10345, EK0264_11395.
7. 5-Carboxy-2-pentenoyl-CoA <=> (3S)-3-Hydroxyadipyl-CoA. 5-Carboxy-2-pentenoyl-CoA + H2O <=> (3S)-3-Hydroxyadipyl-CoA (R06942, EC 4.2.1.17). Catalysed by enoyl-CoA hydratase: EK0264_06175, EK0264_11445, EK0264_16685.
8. (3S)-3-Hydroxyadipyl-CoA <=> 3-Oxoadipyl-CoA. (3S)-3-Hydroxyadipyl-CoA + NAD+ <=> 3-Oxoadipyl-CoA + NADH + H+ (R06941, EC 1.1.1.157). Catalysed by 3-hydroxybutyryl-CoA dehydrogenase: EK0264_16480.
9. 3-Oxoadipyl-CoA <=> Succinyl-CoA. Succinyl-CoA + Acetyl-CoA <=> CoA + 3-Oxoadipyl-CoA (R00829, EC 2.3.1.16). Catalysed by acetyl-CoA acyltransferase: EK0264_09255, EK0264_17950.

[Formaldehyde assimilation, serine pathway (module M00346, partly present)]
1. Glycine <=> L-Serine. 5,10-Methylenetetrahydrofolate + Glycine + H2O <=> Tetrahydrofolate + L-Serine (R00945, EC 2.1.2.1). Catalysed by glycine hydroxymethyltransferase: EK0264_17645.
2. L-Serine <=> Hydroxypyruvate. L-Serine + Glyoxylate <=> Hydroxypyruvate + Glycine (R00588, EC 2.6.1.45). Catalysed by alanine-glyoxylate transaminase / serine-glyoxylate transaminase / serine-pyruvate transaminase: EK0264_01210.
3. Hydroxypyruvate <=> D-Glycerate. Reaction R01388. No gene is listed for this step.
4. D-Glycerate <=> 2-Phospho-D-glycerate. D-Glycerate + ATP <=> 2-Phospho-D-glycerate + ADP (R08572, EC 2.7.1.165). Catalysed by glycerate 2-kinase: EK0264_02180, EK0264_12535.
5. 2-Phospho-D-glycerate <=> Phosphoenolpyruvate. 2-Phospho-D-glycerate <=> Phosphoenolpyruvate + H2O (R00658, EC 4.2.1.11). Catalysed by enolase 1/2/3: EK0264_14005.
6. Phosphoenolpyruvate <=> Oxaloacetate. Reaction R00345. No gene is listed for this step.
7. Oxaloacetate <=> (S)-Malate. Reaction R00342 (EK0264_16420), as in step 4 of module M00173.
8. (S)-Malate <=> L-Malyl-CoA. Reaction R01256. No gene is listed for this step.
9. L-Malyl-CoA <=> Glyoxylate. Reaction R00473 (EK0264_04565), as in step 10 of module M00373.
10. Glyoxylate <=> Glycine. Reaction R00588 (EK0264_01210), as in step 2 of module M00346.

[F420 biosynthesis, archaea (module M00378, partly present)]
1. 5-Amino-6-(1-D-ribitylamino)uracil <=> 5-Amino-5-(4-hydroxybenzyl)-6-(D-ribitylimino)-5,6-dihydrouracil. 5-Amino-6-(1-D-ribitylamino)uracil + L-Tyrosine + S-Adenosyl-L-methionine <=> 5-Amino-5-(4-hydroxybenzyl)-6-(D-ribitylimino)-5,6-dihydrouracil + Iminoglycine + L-Methionine + 5'-Deoxyadenosine (R12161, EC 2.5.1.147). Catalysed by FO synthase: EK0264_11715.
2. 5-Amino-5-(4-hydroxybenzyl)-6-(D-ribitylimino)-5,6-dihydrouracil <=> 7,8-Didemethyl-8-hydroxy-5-deazariboflavin. 5-Amino-5-(4-hydroxybenzyl)-6-(D-ribitylimino)-5,6-dihydrouracil + S-Adenosyl-L-methionine <=> 7,8-Didemethyl-8-hydroxy-5-deazariboflavin + Ammonia + L-Methionine + 5'-Deoxyadenosine (R12162, EC 4.3.1.32). Catalysed by FO synthase: EK0264_11715.
3. New starting compound: (2S)-2-Phospholactate <=> (2S)-Lactyl-2-diphospho-5'-guanosine. (2S)-2-Phospholactate + GTP <=> (2S)-Lactyl-2-diphospho-5'-guanosine + Diphosphate (R09397, EC 2.7.7.68). Catalysed by 2-phospho-L-lactate/phosphoenolpyruvate guanylyltransferase: cofC (EK0264_16945).
4. (2S)-Lactyl-2-diphospho-5'-guanosine + 7,8-Didemethyl-8-hydroxy-5-deazariboflavin <=> Coenzyme F420-0. 7,8-Didemethyl-8-hydroxy-5-deazariboflavin + (2S)-Lactyl-2-diphospho-5'-guanosine <=> Coenzyme F420-0 + GMP (R09398, EC 2.7.8.28). Catalysed by LPPG:FO 2-phospho-L-lactate transferase: EK0264_15480.
5. Coenzyme F420-0 <=> Coenzyme F420-1. Coenzyme F420-0 + GTP + L-Glutamate <=> Coenzyme F420-1 + GDP + Orthophosphate (R09399, EC 6.3.2.31). Catalysed by coenzyme F420-0:L-glutamate ligase / coenzyme F420-1:gamma-L-glutamate ligase: cofE (EK0264_15475).
6. Coenzyme F420-1 <=> Coenzyme F420. Coenzyme F420-1 + GTP + L-Glutamate <=> Coenzyme F420 + GDP + Orthophosphate (R09400, EC 6.3.2.34). Catalysed by coenzyme F420-0:L-glutamate ligase / coenzyme F420-1:gamma-L-glutamate ligase: cofE.

[Semi-phosphorylative Entner-Doudoroff pathway, gluconate => glycerate-3P (module M00308, partly present)]
1. D-Gluconic acid <=> 2-Dehydro-3-deoxy-D-gluconate. Reaction R01538. No gene is listed for this step.
2. 2-Dehydro-3-deoxy-D-gluconate <=> 2-Dehydro-3-deoxy-6-phospho-D-gluconate. ATP + 2-Dehydro-3-deoxy-D-gluconate <=> ADP + 2-Dehydro-3-deoxy-6-phospho-D-gluconate (R01541, EC 2.7.1.45). Catalysed by 2-dehydro-3-deoxygluconokinase: EK0264_04495, EK0264_10215.
3. 2-Dehydro-3-deoxy-6-phospho-D-gluconate <=> D-Glyceraldehyde 3-phosphate + Pyruvate (R05605, EC 4.1.2.14). Catalysed by 2-dehydro-3-deoxyphosphogluconate aldolase / (4S)-4-hydroxy-2-oxoglutarate aldolase: eda (EK0264_04500), eda (EK0264_10210).
4. D-Glyceraldehyde 3-phosphate <=> 3-Phospho-D-glyceroyl phosphate. Reaction R01061 (gap), as in step 3 of module M00165.
5. 3-Phospho-D-glyceroyl phosphate <=> 3-Phospho-D-glycerate. Reaction R01512 (pgk), as in step 2 of module M00165.

[Catechol ortho-cleavage, catechol => 3-oxoadipate (module M00568, partly present)]
1. Catechol <=> cis,cis-Muconate. Catechol + Oxygen <=> cis,cis-Muconate (R00817, EC 1.13.11.1). Catalysed by catechol 1,2-dioxygenase: catA (EK0264_17550).
2. cis,cis-Muconate <=> (S)-5-Oxo-2,5-dihydrofuran-2-acetate. Reaction R06989. No gene is listed for this step.
3. (S)-5-Oxo-2,5-dihydrofuran-2-acetate <=> 2-Oxo-2,3-dihydrofuran-5-acetate (R06990, EC 5.3.3.4). Catalysed by muconolactone D-isomerase: catC (EK0264_17545).
4. 2-Oxo-2,3-dihydrofuran-5-acetate <=> 3-Oxoadipate. 2-Oxo-2,3-dihydrofuran-5-acetate + H2O <=> 3-Oxoadipate (R02991, EC 3.1.1.24). Catalysed by 3-oxoadipate enol-lactonase: pcaD (EK0264_06985), EK0264_17695.

[Assimilatory nitrate reduction, nitrate => ammonia (module M00531, partly present)]
1. Nitrate <=> Nitrite. Nitrite + Acceptor + H2O <=> Nitrate + Reduced acceptor (R00798, EC 1.7.99.-). Catalysed by assimilatory nitrate reductase electron transfer subunit: EK0264_14270; assimilatory nitrate reductase catalytic subunit: EK0264_14265.
2. Nitrite <=> Ammonia. Ammonia + 3 NAD+ + 2 H2O <=> Nitrite + 3 NADH + 3 H+ (R00787, EC 1.7.1.15). Catalysed by nitrite reductase (NADH) large subunit: nirB (EK0264_14275); nitrite reductase (NADH) small subunit: EK0264_14280.

[Further reactions]
Acetyl-CoA <=> Malonyl-CoA. ATP + Acetyl-CoA + HCO3- <=> ADP + Orthophosphate + Malonyl-CoA (R00742, EC 6.4.1.2). Catalysed by acetyl-CoA carboxylase biotin carboxyl carrier protein: EK0264_16115; acetyl-CoA/propionyl-CoA/long-chain acyl-CoA carboxylase, biotin carboxylase, biotin carboxyl carrier protein: EK0264_15245; acetyl-CoA/propionyl-CoA carboxylase carboxyl transferase subunit: EK0264_02570.
3-Hydroxypropionyl-CoA <=> Propenoyl-CoA. 3-Hydroxypropionyl-CoA <=> Propenoyl-CoA + H2O (R03045, EC 4.2.1.17). Catalysed by enoyl-CoA hydratase: EK0264_06175, EK0264_11445, EK0264_16685.
(3S)-Citramalyl-CoA <=> Acetyl-CoA + Pyruvate (R00237, EC 4.1.3.25). Catalysed by malyl-CoA/(S)-citramalyl-CoA lyase: EK0264_04565.
Crotonoyl-CoA <=> (S)-3-Hydroxybutanoyl-CoA. (S)-3-Hydroxybutanoyl-CoA <=> Crotonoyl-CoA + H2O (R03026, EC 4.2.1.17). Catalysed by enoyl-CoA hydratase: EK0264_06175, EK0264_11445, EK0264_16685.
(S)-3-Hydroxybutanoyl-CoA <=> Acetoacetyl-CoA. (S)-3-Hydroxybutanoyl-CoA + NAD+ <=> Acetoacetyl-CoA + NADH + H+ (R01975, EC 1.1.1.35). Catalysed by 3-hydroxyacyl-CoA dehydrogenase: EK0264_06305.
Catechol <=> 2-Hydroxymuconate semialdehyde. Catechol + Oxygen <=> 2-Hydroxymuconate semialdehyde (R00816, EC 1.13.11.2). Catalysed by catechol 2,3-dioxygenase: EK0264_02685; catechol 2,3-dioxygenase: EK0264_17430, EK0264_18045.
4-Methylcatechol <=> 2-Hydroxy-5-methyl-cis,cis-muconic semialdehyde. 4-Methylcatechol + Oxygen <=> 2-Hydroxy-5-methyl-cis,cis-muconic semialdehyde (R05295, EC 1.13.11.2). Catalysed by catechol 2,3-dioxygenase: EK0264_02685; catechol 2,3-dioxygenase: EK0264_17430, EK0264_18045.
Oxaloacetate + Acetyl-CoA <=> Citrate. Citrate + CoA <=> Acetyl-CoA + H2O + Oxaloacetate (R00351, EC 2.3.3.1). Catalysed by citrate synthase: EK0264_14985, EK0264_16040, EK0264_16045.
Isocitrate <=> Oxalosuccinate. Isocitrate + NADP+ <=> Oxalosuccinate + NADPH + H+ (R01899, EC 1.1.1.42). Catalysed by isocitrate dehydrogenase: EK0264_14965.
Oxalosuccinate <=> 2-Oxoglutarate. Oxalosuccinate <=> 2-Oxoglutarate + CO2 (R00268, EC 1.1.1.42). Catalysed by isocitrate dehydrogenase: EK0264_14965.
2-Oxoglutarate <=> L-Glutamate. L-Glutamate + NADP+ + H2O <=> 2-Oxoglutarate + Ammonia + NADPH + H+ (R00248, EC 1.4.1.13). Catalysed by glutamate synthase (NADPH) large chain: gltB (EK0264_07640); glutamate synthase (NADPH) small chain: gltD (EK0264_07635).
5-Oxopentanoate <=> Glutarate. 5-Oxopentanoate + NAD+ + H2O <=> Glutarate + NADH + H+ (R02401, EC 1.2.1.20). Catalysed by succinate-semialdehyde dehydrogenase / glutarate-semialdehyde dehydrogenase: EK0264_02440, EK0264_03945.
(S)-2-Hydroxyglutarate <=> 2-Oxoglutarate. (S)-2-Hydroxyglutarate + Quinone <=> 2-Oxoglutarate + Hydroquinone (R12217, EC 1.1.5.13). Catalysed by (S)-2-hydroxyglutarate dehydrogenase: lhgO (EK0264_16060).
Glutaryl-CoA <=> Crotonoyl-CoA. Glutaryl-CoA + Electron-transferring flavoprotein <=> Crotonoyl-CoA + Reduced electron-transferring flavoprotein + CO2 (R02488, EC 1.3.8.6). Catalysed by glutaryl-CoA dehydrogenase: EK0264_02475, EK0264_11175.
L-2-Aminoadipate 6-semialdehyde <=> L-2-Aminoadipate (R13037). Catalysed by L-aminoadipate-semialdehyde dehydrogenase: EK0264_18985.
trans-Cinnamate <=> cis-3-(3-Carboxyethenyl)-3,5-cyclohexadiene-1,2-diol. trans-Cinnamate + Oxygen + NADH + H+ <=> cis-3-(3-Carboxyethenyl)-3,5-cyclohexadiene-1,2-diol + NAD+ (R06783, EC 1.14.12.19). Catalysed by 3-phenylpropionate/trans-cinnamate dioxygenase ferredoxin reductase component: EK0264_02640, EK0264_06555, EK0264_17840.
trans-3-Hydroxycinnamate <=> trans-2,3-Dihydroxycinnamate. trans-3-Hydroxycinnamate + Oxygen + NADH + H+ <=> trans-2,3-Dihydroxycinnamate + H2O + NAD+ (R06787, EC 1.14.13.127). Catalysed by 3-(3-hydroxy-phenyl)propionate hydroxylase: EK0264_12225.
5,10-Methylenetetrahydromethanopterin <=> 5-Methyl-5,6,7,8-tetrahydromethanopterin. 5,10-Methylenetetrahydromethanopterin + Reduced coenzyme F420 <=> 5-Methyl-5,6,7,8-tetrahydromethanopterin + Coenzyme F420 (R04464, EC 1.5.98.2). Catalysed by 5,10-methylenetetrahydromethanopterin reductase: EK0264_07735.
Acetate <=> Acetyl-CoA. ATP + Acetate + CoA <=> AMP + Diphosphate + Acetyl-CoA (R00235, EC 6.2.1.1). Catalysed by acetyl-CoA synthetase: EK0264_02390, acs (EK0264_07355), EK0264_16015.
10-Formyltetrahydrofolate <=> 5,10-Methenyltetrahydrofolate. 5,10-Methenyltetrahydrofolate + H2O <=> 10-Formyltetrahydrofolate + H+ (R01655, EC 3.5.4.9). Catalysed by methylenetetrahydrofolate dehydrogenase (NADP+) / methenyltetrahydrofolate cyclohydrolase: EK0264_14950.
5,10-Methenyltetrahydrofolate <=> 5,10-Methylenetetrahydrofolate. 5,10-Methylenetetrahydrofolate + NADP+ <=> 5,10-Methenyltetrahydrofolate + NADPH (R01220, EC 1.5.1.5). Catalysed by methylenetetrahydrofolate dehydrogenase (NADP+) / methenyltetrahydrofolate cyclohydrolase: EK0264_14950.
5,10-Methylenetetrahydrofolate <=> 5-Methyltetrahydrofolate. 5-Methyltetrahydrofolate + NAD+ <=> 5,10-Methylenetetrahydrofolate + NADH + H+ (R07168, EC 1.5.1.54). Catalysed by methylenetetrahydrofolate reductase (NADH): metF (EK0264_01880).
(2R)-3-Sulfolactate <=> 3-Sulfopyruvate. (2R)-3-Sulfolactate + NAD+ <=> 3-Sulfopyruvate + NADH + H+ (R07136, EC 1.1.1.37). Catalysed by malate dehydrogenase: EK0264_16420.
D-Galactonate <=> 2-Dehydro-3-deoxy-D-galactonate. D-Galactonate <=> 2-Dehydro-3-deoxy-D-galactonate + H2O (R03033, EC 4.2.1.6). Catalysed by galactonate dehydratase: dgoD (EK0264_10240).
L-Aspartate <=> 4-Phospho-L-aspartate. ATP + L-Aspartate <=> ADP + 4-Phospho-L-aspartate (R00480, EC 2.7.2.4). Catalysed by aspartate kinase: EK0264_11365.
4-Phospho-L-aspartate <=> L-Aspartate 4-semialdehyde. L-Aspartate 4-semialdehyde + Orthophosphate + NADP+ <=> 4-Phospho-L-aspartate + NADPH + H+ (R02291, EC 1.2.1.11). Catalysed by aspartate-semialdehyde dehydrogenase: EK0264_11370.
Ascorbate <=> L-Ascorbate 6-phosphate. Protein N(pi)-phospho-L-histidine + Ascorbate <=> Protein histidine + L-Ascorbate 6-phosphate (R07671, EC 2.7.1.194). Catalysed by ascorbate PTS system EIIA or EIIAB component: EK0264_13485; ascorbate PTS system EIIC component: EK0264_13480.
(Z)-But-2-ene-1,2,3-tricarboxylate <=> (2S,3R)-3-Hydroxybutane-1,2,3-tricarboxylate. (2S,3R)-3-Hydroxybutane-1,2,3-tricarboxylate <=> (Z)-But-2-ene-1,2,3-tricarboxylate + H2O (R04425, EC 4.2.1.99). Catalysed by aconitate hydratase A / 2-methylisocitrate dehydratase: acnA.
Acetaldehyde <=> Acetate. Acetaldehyde + NAD+ + H2O <=> Acetate + NADH + H+ (R00710, EC 1.2.1.3). Catalysed by aldehyde dehydrogenase (NAD+): EK0264_04455.
Acetate <=> Acetyl-CoA. ATP + Acetate + CoA <=> ADP + Acetyl-CoA + Orthophosphate (R00229, EC 6.2.1.13). Catalysed by acetate---CoA ligase (ADP-forming): EK0264_06170, EK0264_13965.
Glycolate <=> Glyoxylate. Glycolate + Oxygen <=> Glyoxylate + Hydrogen peroxide (R00475, EC 1.1.3.15). Catalysed by glycolate dehydrogenase FAD-linked subunit: EK0264_04480, EK0264_12010.
Glycolate <=> Glyoxylate. Glycolate + Acceptor <=> Glyoxylate + Reduced acceptor (R00476, EC 1.1.99.14). Catalysed by glycolate dehydrogenase FAD-linked subunit: EK0264_04480, EK0264_12010.
Fumarate + Acetoacetate <=> 4-Fumarylacetoacetate. Acetoacetate + Fumarate <=> 4-Fumarylacetoacetate + H2O (R01364, EC 3.7.1.2). Catalysed by fumarylacetoacetase: fahA (EK0264_12240).
Pyruvate <=> Phosphoenolpyruvate. ATP + Pyruvate <=> ADP + Phosphoenolpyruvate (R00200, EC 2.7.1.40). Catalysed by pyruvate kinase: pyk (EK0264_01545).
Phosphoenolpyruvate <=> Enolpyruvoyl-2-diphospho-5'-guanosine. Phosphoenolpyruvate + GTP <=> Enolpyruvoyl-2-diphospho-5'-guanosine + Diphosphate (R12646, EC 2.7.7.105). Catalysed by 2-phospho-L-lactate/phosphoenolpyruvate guanylyltransferase: cofC.
Enolpyruvoyl-2-diphospho-5'-guanosine + 7,8-Didemethyl-8-hydroxy-5-deazariboflavin <=> Dehydro coenzyme F420-0. Enolpyruvoyl-2-diphospho-5'-guanosine + 7,8-Didemethyl-8-hydroxy-5-deazariboflavin <=> GMP + Dehydro coenzyme F420-0 (R12648, EC 2.7.8.28). Catalysed by LPPG:FO 2-phospho-L-lactate transferase: EK0264_15480.
Pyruvate <=> Acetyl-CoA. Pyruvate + CoA + NAD+ <=> Acetyl-CoA + CO2 + NADH + H+ (R00209, EC 1.2.1.104). Catalysed by pyruvate dehydrogenase E1 component: aceE (EK0264_02540), EK0264_09550, EK0264_17365; dihydrolipoyl dehydrogenase: lpdA (EK0264_02340); pyruvate dehydrogenase E2 component (dihydrolipoyllysine-residue acetyltransferase): sucB (EK0264_02235).
Succinate semialdehyde <=> Succinate. Succinate semialdehyde + NAD+ + H2O <=> Succinate + NADH + H+ (R00713, EC 1.2.1.16). Catalysed by succinate-semialdehyde dehydrogenase / glutarate-semialdehyde dehydrogenase: EK0264_02440, EK0264_03945.
Succinate semialdehyde <=> Succinate. Succinate semialdehyde + NADP+ + H2O <=> Succinate + NADPH + H+ (R00714, EC 1.2.1.16, 1.2.1.79). Catalysed by succinate-semialdehyde dehydrogenase / glutarate-semialdehyde dehydrogenase: EK0264_02440, EK0264_03945.
(S)-3-Hydroxybutanoyl-CoA <=> Acetoacetyl-CoA. (S)-3-Hydroxybutanoyl-CoA + NADP+ <=> Acetoacetyl-CoA + NADPH + H+ (R01976, EC 1.1.1.157). Catalysed by 3-hydroxybutyryl-CoA dehydrogenase: EK0264_16480.
4-Methylcatechol <=> 3-Methyl-cis,cis-hexadienedioate. 4-Methylcatechol + Oxygen <=> 3-Methyl-cis,cis-hexadienedioate (R05299, EC 1.13.11.1). Catalysed by catechol 1,2-dioxygenase: catA.
Oxaloacetate <=> Phosphoenolpyruvate. GTP + Oxaloacetate <=> GDP + Phosphoenolpyruvate + CO2 (R00431, EC 4.1.1.32). Catalysed by phosphoenolpyruvate carboxykinase (GTP): EK0264_08120.
Oxaloacetate <=> Phosphoenolpyruvate. ITP + Oxaloacetate <=> IDP + Phosphoenolpyruvate + CO2 (R00726, EC 4.1.1.32). Catalysed by phosphoenolpyruvate carboxykinase (GTP): EK0264_08120.
Adipyl-CoA <=> 5-Carboxy-2-pentenoyl-CoA. Adipyl-CoA + FAD <=> 5-Carboxy-2-pentenoyl-CoA + FADH2 (R06943, EC 1.3.99.-). Catalysed by acyl-CoA dehydrogenase: EK0264_13295.
L-Glutamate <=> L-Glutamine. 2 L-Glutamate + NADP+ <=> L-Glutamine + 2-Oxoglutarate + NADPH + H+ (R00114, EC 1.4.1.13). Catalysed by glutamate synthase (NADPH) large chain: gltB; glutamate synthase (NADPH) small chain: gltD.
2-Oxoglutarate <=> Succinyl-CoA. 2-Oxoglutarate + CoA + NAD+ <=> Succinyl-CoA + CO2 + NADH + H+ (R08549, EC 1.2.1.105). Catalysed by dihydrolipoyl dehydrogenase: lpdA; multifunctional 2-oxoglutarate metabolism enzyme: EK0264_16200.
4-Aminobutanoate <=> Succinate semialdehyde. 4-Aminobutanoate + 2-Oxoglutarate <=> Succinate semialdehyde + L-Glutamate (R01648, EC 2.6.1.19). Catalysed by 4-aminobutyrate aminotransferase: EK0264_18350.
L-Glutamate <=> L-Glutamyl-tRNA(Glu). tRNA(Glu) + L-Glutamate + ATP <=> L-Glutamyl-tRNA(Glu) + Diphosphate + AMP (R05578, EC 6.1.1.17). Catalysed by glutamyl-tRNA synthetase: EK0264_16880, EK0264_18625.
L-Glutamyl-tRNA(Glu) <=> (S)-4-Amino-5-oxopentanoate. L-Glutamyl-tRNA(Glu) + NADPH + H+ <=> (S)-4-Amino-5-oxopentanoate + tRNA(Glu) + NADP+ (R04109, EC 1.2.1.70). Catalysed by glutamyl-tRNA reductase: EK0264_05520.
(S)-4-Amino-5-oxopentanoate <=> 5-Aminolevulinate. 5-Aminolevulinate <=> (S)-4-Amino-5-oxopentanoate (R02272, EC 5.4.3.8). Catalysed by glutamate-1-semialdehyde 2,1-aminomutase: EK0264_02080, hemL (EK0264_05450).
5-Aminolevulinate <=> Porphobilinogen. 2 5-Aminolevulinate <=> Porphobilinogen + 2 H2O (R00036, EC 4.2.1.24). Catalysed by porphobilinogen synthase: hemB (EK0264_05505).
Porphobilinogen <=> Hydroxymethylbilane. 4 Porphobilinogen + H2O <=> Hydroxymethylbilane + 4 Ammonia (R00084, EC 2.5.1.61). Catalysed by hydroxymethylbilane synthase: hemC (EK0264_05515).
Hydroxymethylbilane <=> Uroporphyrinogen III. Hydroxymethylbilane <=> Uroporphyrinogen III + H2O (R03165, EC 4.2.1.75). Catalysed by uroporphyrinogen-III synthase: EK0264_14290; uroporphyrinogen III methyltransferase / synthase: EK0264_05510.
Uroporphyrinogen III <=> Precorrin 2. 2 S-Adenosyl-L-methionine + Uroporphyrinogen III <=> 2 S-Adenosyl-L-homocysteine + Precorrin 2 (R03194, EC 2.1.1.107). Catalysed by uroporphyrin-III C-methyltransferase: cobA (EK0264_05945); uroporphyrinogen III methyltransferase / synthase: EK0264_05510.
3-Phospho-D-glycerate <=> 3-Phosphonooxypyruvate. 3-Phospho-D-glycerate + NAD+ <=> 3-Phosphonooxypyruvate + NADH + H+ (R01513, EC 1.1.1.95). Catalysed by D-3-phosphoglycerate dehydrogenase / 2-oxoglutarate reductase: serA (EK0264_10575).
